Lactobacillus delbrueckii subsp. bulgaricus strain CRL871 (Tjmoutinho/Lactobacillus): Nicotinate and nicotinamide metabolism
Organism: Lactobacillus delbrueckii subsp. bulgaricus
10 reactions and 10 genes.
The model file names no subsystems; reactions are grouped by the subsystem or pathway that their identifiers have in BiGG, VMH, KEGG or MetaCyc, so a group may be only a fragment of its pathway.

1. Nicotinamide amidohydrolase (rxn00938_c), EC 3.5.1.19, 3.5.1.4
   H2O + Nicotinamide => NH3 + Niacin  (cytosol)
   Genes: 1585_._12_._peg_._2255

2. Nicotinate D-ribonucleotide:diphosphate phosphoribosyltransferase (rxn01265_c), EC 2.4.2.11
   PPi + Nicotinate ribonucleotide <=> PRPP + Niacin  (cytosol)
   Genes: 1585_._12_._peg_._2327

3. Nicotinate-nucleotide:pyrophosphate phosphoribosyltransferase (carboxylating) (rxn02402_c), EC 2.4.2.19
   H+ + PRPP + Quinolinate => CO2 + PPi + Nicotinate ribonucleotide  (cytosol)
   Genes: 1585_._12_._peg_._2354

4. Nicotinate D-ribonucleotide phosphohydrolase (rxn02400_c), EC 3.1.3.5
   H2O + Nicotinate ribonucleotide => Phosphate + Nicotinate D-ribonucleoside  (cytosol)
   Genes: 1585_._12_._peg_._1326

5. ATP:nicotinamide-nucleotide adenylyltransferase (rxn02155_c), EC 2.7.7.1, 2.7.7.18
   ATP + Nicotinate ribonucleotide <=> PPi + Deamido-NAD  (cytosol)
   Genes: 1585_._12_._peg_._2451 or 1585_._12_._peg_._2451

6. deamido-NAD+:ammonia ligase (AMP-forming) (rxn00138_c), EC 6.3.1.5, 6.3.5.1
   ATP + NH3 + Deamido-NAD => NAD + PPi + AMP + 2 H+  (cytosol)
   Genes: 1585_._12_._peg_._1029 or 1585_._12_._peg_._1030

7. ATP:NAD+ 2'-phosphotransferase (rxn00077_c), EC 2.7.1.23
   ATP + NAD <=> NADP + ADP + H+  (cytosol)
   Genes: 1585_._12_._peg_._477 or 1585_._12_._peg_._478

8. Nicotinamide ribonucleotide phosphohydrolase (rxn01670_c), EC 3.1.3.5
   H2O + Nicotinamide ribonucleotide => Phosphate + N-Ribosylnicotinamide  (cytosol)
   Genes: 1585_._12_._peg_._1326

9. ATP:N-ribosylnicotinamide 5'-phosphotransferase (rxn01671_c), EC 2.7.1.22
   ATP + N-Ribosylnicotinamide <=> ADP + H+ + Nicotinamide ribonucleotide  (cytosol)
   Genes: 1585_._12_._peg_._1739

10. ATP:nicotinamide-nucleotide adenylyltransferase (rxn00105_c), EC 2.7.7.1, 2.7.7.18
   ATP + Nicotinamide ribonucleotide <=> NAD + PPi  (cytosol)
   Genes: 1585_._12_._peg_._2451

Genes: 1585_._12_._peg_._1326, 1585_._12_._peg_._2354, 1585_._12_._peg_._2255, 1585_._12_._peg_._2451, 1585_._12_._peg_._2327, 1585_._12_._peg_._1739, 1585_._12_._peg_._477, 1585_._12_._peg_._478, 1585_._12_._peg_._1029, 1585_._12_._peg_._1030